AGORA2 Staphylococcus aureus subsp aureus MRSA177: Ubiquinone and other terpenoid-quinone biosynthesis
Organism: Staphylococcus aureus subsp aureus MRSA177
24 reactions and 11 genes.

reaction | equation | compartment | EC | gene rule | PMID
HBZOPT: Hydroxybenzoate octaprenyltransferase | 4-hydroxybenzoate + all-trans-Octaprenyl diphosphate → 3-Octaprenyl-4-hydroxybenzoate + Diphosphate | cytosol | 2.5.1.39 | - | -
OPHBDC: Octaprenyl-hydroxybenzoate decarboxylase | 3-Octaprenyl-4-hydroxybenzoate + proton → 2-Octaprenylphenol + Carbon dioxide | cytosol | 4.1.1.- | - | -
OPHHX3: 2-Octaprenylphenol hydroxylase (anaerobic) | 2-Octaprenylphenol + 2 ATP + 3 Water + Nicotinamide adenine dinucleotide → 2-Octaprenyl-6-hydroxyphenol + 2 ADP + 3 proton + Nicotinamide adenine dinucleotide - reduced + 2 hydrogenphosphate | cytosol | - | - | -
OHPHM: 2-octaprenyl-6-hydroxyphenol methylase | 2-Octaprenyl-6-hydroxyphenol + S-Adenosyl-L-methionine → 2-Octaprenyl-6-methoxyphenol + S-Adenosyl-L-homocysteine + proton | cytosol | 2.1.1.222, 2.1.1.64 | - | -
OMPHHX3: 2-octaprenyl-6-methoxyphenol hydroxylase (anaerobic) | 2-Octaprenyl-6-methoxyphenol + 2 ATP + 3 Water + Nicotinamide adenine dinucleotide → 2-Octaprenyl-6-methoxy-1,4-benzoquinol + 2 ADP + 3 proton + Nicotinamide adenine dinucleotide - reduced + 2 hydrogenphosphate | cytosol | 1.14.13.- | - | -
OMBZLM: 2-Octaprenyl-6-methoxy-benzoquinol methylase | 2-Octaprenyl-6-methoxy-1,4-benzoquinol + S-Adenosyl-L-methionine → 2-Octaprenyl-3-methyl-6-methoxy- 1,4-benzoquinol + S-Adenosyl-L-homocysteine + proton | cytosol | 2.1.1.201 | - | -
OMMBLHX3: 2-Octaprenyl-3-methyl-6-methoxy-1,4-benzoquinol hydroxylase (anaerobic) | 2-Octaprenyl-3-methyl-6-methoxy- 1,4-benzoquinol + 2 ATP + 3 Water + Nicotinamide adenine dinucleotide → 2-Octaprenyl-3-methyl-5-hydroxy-6-methoxy-1,4-benzoquinol + 2 ADP + 3 proton + Nicotinamide adenine dinucleotide - reduced + 2 hydrogenphosphate | cytosol | 1.14.13.- | - | -
DMQMT: 3-Dimethylubiquinonol 3-methyltransferase | 2-Octaprenyl-3-methyl-5-hydroxy-6-methoxy-1,4-benzoquinol + S-Adenosyl-L-methionine → S-Adenosyl-L-homocysteine + proton + Ubiquinol-8 | cytosol | 2.1.1.64 | - | -
AMMQT72: S-adenosylmethione,2-demthylmenaquinone methyltransferase (menaquinone 7) | S-Adenosyl-L-homocysteine + Menaquinol 7 + Nicotinamide adenine dinucleotide phosphate → 2-Demethylmenaquinone 7 + S-Adenosyl-L-methionine + Nicotinamide adenine dinucleotide phosphate - reduced | cytosol | - | - | -
DHNAOT7: 1,4-dihydroxy-2-naphthoate polyprenyltransferase | 2-Demethylmenaquinone 7 + Carbon dioxide + Nicotinamide adenine dinucleotide - reduced + Diphosphate → 1,4-Dihydroxy-2-naphthoate + all-trans-Heptaprenyl diphosphate + Nicotinamide adenine dinucleotide | cytosol | 2.5.1.74 | - | -
DHNAOT: 1,4-dihydroxy-2-naphthoate octaprenyltransferase | 1,4-Dihydroxy-2-naphthoate + all-trans-Octaprenyl diphosphate → 2-Demethylmenaquinone 8 + Carbon dioxide + proton + Diphosphate | cytosol | - | 754026.3.1351.peg | -
AMMQT8r: S-adenosylmethione:2-demthylmenaquinone methyltransferase (menaquinone 8) | 2-Demethylmenaquinone 8 + S-Adenosyl-L-methionine ⇌ S-Adenosyl-L-homocysteine + proton + Menaquinone 8 | cytosol | - | 754026.3.1710.peg or 754026.3.2214.peg | -
DHNAOT4: 1,4-dihydroxy-2-naphthoate octaprenyltransferase | 1,4-Dihydroxy-2-naphthoate + proton + all-trans-Octaprenyl diphosphate → 2-Demethylmenaquinol 8 + Carbon dioxide + Diphosphate | cytosol | 2.5.1.74 | - | -
AMMQLT8: S-adenosylmethione:2-demthylmenaquinole methyltransferase (menaquinone 8) | 2-Demethylmenaquinol 8 + S-Adenosyl-L-methionine → S-Adenosyl-L-homocysteine + proton + Menaquinol 8 | cytosol | 2.1.1.163 | - | -
2S6HCC: 2 succinyl 6 hydroxy 2 4 cyclohexadiene 1 carboxylate synthase | 2-Oxoglutarate + proton + Isochorismate ⇌ 2-Succinyl-6-hydroxy-2,4-cyclohexadiene-1-carboxylate + Carbon dioxide + Pyruvate | cytosol | 4.2.99.20, 2.2.1.9 | - | -
SUCBZS: O-succinylbenzoate-CoA synthase | 2-Succinyl-6-hydroxy-2,4-cyclohexadiene-1-carboxylate → Water + o-Succinylbenzoate | cytosol | 4.2.1.- | HMPREF9529_RS08050 | -
SUCBZL: o-succinylbenzoate-CoA ligase | ATP + Coenzyme A + o-Succinylbenzoate → AMP + Diphosphate + O-Succinylbenzoyl-CoA | cytosol | 6.2.1.26 | 754026.3.773.peg | -
DHNAS: 1,4-dihydroxy-2-naphthoyl-CoA synthase | proton + O-Succinylbenzoyl-CoA → 1,4-Dihydroxy-2-naphthoyl-CoA + Water | cytosol | - | HMPREF9529_RS10920 | -
NCOAH: 1,4-dihydroxy-2-naphthoyl-CoA hydrolase | 1,4-Dihydroxy-2-naphthoyl-CoA + Water → Coenzyme A + 1,4-Dihydroxy-2-naphthoate + proton | cytosol | - | 754026.3.1448.peg | -
NPHS: naphthoate synthase | O-Succinylbenzoyl-CoA → Coenzyme A + 1,4-Dihydroxy-2-naphthoate | cytosol | 4.1.3.36 | 754026.3.1347.peg | -
4HPL: 4-hydroxybenzoate:pyruvate ligase, reversible | 4-hydroxybenzoate + Pyruvate ⇌ chorismate | cytosol | - | - | -
ICHORS: isochorismate synthase | chorismate ⇌ Isochorismate | cytosol | 5.4.99.6 | 754026.3.1350.peg | -
SEPHCHS: 2-succinyl-5-enolpyruvyl-6-hydroxy-3-cyclohexene-1-carboxylic-acid synthase | 2-Oxoglutarate + proton + Isochorismate → 2-Succinyl-5-enolpyruvyl-6-hydroxy-3-cyclohexene-1-carboxylate + Carbon dioxide | cytosol | 2.2.1.9 | 754026.3.1349.peg | -
SHCHCS3: 2-succinyl-6-hydroxy-2,4-cyclohexadiene-1-carboxylate synthase | 2-Succinyl-5-enolpyruvyl-6-hydroxy-3-cyclohexene-1-carboxylate → 2-Succinyl-6-hydroxy-2,4-cyclohexadiene-1-carboxylate + Pyruvate | cytosol | 4.2.99.20 | 754026.3.1348.peg | -

Genes: 754026.3.1710.peg, 754026.3.2214.peg, 754026.3.1351.peg, HMPREF9529_RS10920, 754026.3.1350.peg, 754026.3.1448.peg, 754026.3.1347.peg, 754026.3.1349.peg, 754026.3.1348.peg, 754026.3.773.peg, HMPREF9529_RS08050